modelSCE_BGL (edkerk/pcSecYeastSpecies): Reactions with no subsystem (part 37 of 132)
Organism: Saccharomyces cerevisiae S288C
21256 reactions and 874 genes.

7164. YHR190W_ERAD2B
   YHR190W_misf => YHR190W_misf_G1  (endoplasmic reticulum)

7165. YHR190W_ER no real function3 (YHR190W_ERAD3B)
   YHR190W_misf_G1 => YHR190W_misf_G2  (endoplasmic reticulum)

7166. YHR190W_ER no real function4 (YHR190W_ERAD4B)
   YHR190W_misf_G2 => YHR190W_misf_G3  (endoplasmic reticulum)

7167. YHR190W_GPImisfoldII (YHR190W_ERAD5B)
   YHR190W_misf_G3 => YHR190W_misf_G4  (endoplasmic reticulum)

7168. YHR190W sec Cue1p Ubc6p Ubc7p Hrd1p Hrd3p Der1p complex (YHR190W_ERADM_sec_Cue1p_Ubc6p_Ubc7p_Hrd1p_Hrd3p_Der1p_complex)
   YHR190W_misf_G4 => YHR190W_misf_G5  (endoplasmic reticulum)

7169. YHR190W_ERADM2_sec_Cue1p_Ubc6p_Ubc7p_Doa10p_complex
   YHR190W_misf_G4 => YHR190W_misf_G5  (endoplasmic reticulum)

7170. YHR190W_cycle_accumulation
   YHR190W_misf => YHR190W_misf2  (endoplasmic reticulum)

7171. YHR190W cycle accumulation sec acc kar2p complex (YHR190W_cycle_accumulation_sec_acc_Kar2p_complex)
   110 H2O + 110 ATP + YHR190W_misf2 => 110 H+ + 110 phosphate + 110 ADP + YHR190W_misfolding_acc  (endoplasmic reticulum)

7172. YHR190W ERAD sec Dsk2p Rad23p Uba1p complex (YHR190W_ERAD7C_sec_Dsk2p_Rad23p_Uba1p_complex)
   YHR190W_misf_G6 => YHR190W_misfolding  (cytoplasm)

7173. YHR190W_degradation_misfolding_c
   YHR190W_misfolding => YHR190W_subunit  (cytoplasm)

7174. r_YHR190W_subunit_degradation
   577 H2O + 577 ATP + YHR190W_subunit => 577 H+ + 577 phosphate + 33 L-glutamate + 12 L-methionine + 21 L-alanine + 18 L-glutamine + 577 ADP + 27 L-aspartate + 16 L-glycine + 18 L-arginine + 22 L-asparagine + 21 L-serine + 8 L-cysteine + 14 L-histidine + 32 L-isoleucine + 16 L-proline + 20 L-threonine + 3 L-tryptophan + 23 L-tyrosine + 64 L-leucine + 29 L-lysine + 22 L-phenylalanine + 26 L-valine  (cytoplasm)

7175. YHR190W_COPII_TransM_ERGL1B_sec_Sec12p_Sar1p_Sec23p_Sec24p_Bet1p_Bos1p_complex Pre budding complex forming for soluble proteins (YHR190W_COPII_TransM_ERGL1B_sec_Sec12p_Sar1p_Sec23p_Sec24p_Bet1p_Bos1p_complex)
   H2O + GTP + YHR190W => H+ + phosphate + GDP + YHR190W_COP_coated  (endoplasmic reticulum)

7176. YHR190W Mature (YHR190W_Mature)
   YHR190W => YHR190W_mature  (Golgi)

7177. YHR208W folding into m (YHR208W_folding_m)
   YHR208W_peptide => YHR208W_folding  (mitochondrion)

7178. YHR208W Misfolding (YHR208W_misfold_m)
   YHR208W_folding => YHR208W_misfolding  (mitochondrion)

7179. YHR208W Misfolding (YHR208W_degradation_misfolding_m)
   YHR208W_misfolding => YHR208W_subunit  (mitochondrion)

7180. YHR215W_degradation_misfolding_c
   YHR215W_misfolding => YHR215W_subunit  (cytoplasm)

7181. r_YHR215W_subunit_degradation
   585 H2O + 585 ATP + YHR215W_subunit => 585 H+ + 585 phosphate + 24 L-glutamate + 8 L-methionine + 25 L-alanine + 16 L-glutamine + 585 ADP + 33 L-aspartate + 30 L-glycine + 15 L-arginine + 32 L-asparagine + 36 L-serine + 9 L-cysteine + 9 L-histidine + 22 L-isoleucine + 13 L-proline + 37 L-threonine + 7 L-tryptophan + 27 L-tyrosine + 32 L-leucine + 24 L-lysine + 26 L-phenylalanine + 26 L-valine  (cytoplasm)

7182. YHR215W M8 GLNG Golgi N linked glycosylation I sec Och1p complex (YHR215W_GLNG_Golgi_N_linked_glycosylation_I_sec_Och1p_complex)
   10 GDP-alpha-D-mannose + YHR215W_M8 => 10 GDP + YHR215W_M8_GNG_G1  (Golgi)

7183. YHR215W M8 GLNG Golgi N linked glycosylation II sec MPOLI complex (YHR215W_GLNG_Golgi_N_linked_glycosylation_II_sec_MPOLI_complex)
   90 GDP-alpha-D-mannose + YHR215W_M8_GNG_G1 => 90 GDP + YHR215W_M8_GNG_G2  (Golgi)

7184. YHR215W M8 GLNG Golgi N linked glycosylation III sec MPoLII complex (YHR215W_GLNG_Golgi_N_linked_glycosylation_III_sec_MPoLII_complex)
   300 GDP-alpha-D-mannose + YHR215W_M8_GNG_G2 => 300 GDP + YHR215W_M8_GNG_G3  (Golgi)

7185. YHR215W M8 GLNG Golgi N linked glycosylation II sec Mnn1p Mnn2p Mnn5p complex (YHR215W_GLNG_Golgi_N_linked_glycosylation_II_sec_Mnn1p_Mnn2p_Mnn5p_complex)
   10 GDP-alpha-D-mannose + YHR215W_M8_GNG_G3 => 10 GDP + YHR215W_M8_GNG_G4  (Golgi)

7186. YHR215W_M8_GNG_G4 Mature (YHR215W_Mature)
   YHR215W_M8_GNG_G4 => YHR215W_M8_GNG_G4_mature  (Golgi)

7187. YIL006W folding into m (YIL006W_folding_m)
   YIL006W_peptide => YIL006W_folding  (mitochondrion)

7188. YIL006W Misfolding (YIL006W_misfold_m)
   YIL006W_folding => YIL006W_misfolding  (mitochondrion)

7189. YIL006W Misfolding (YIL006W_degradation_misfolding_m)
   YIL006W_misfolding => YIL006W_subunit  (mitochondrion)

7190. YIL009W ERAD misfold sec Kar2p complex (YIL009W_misfold_ERAD_sec_Kar2p_complex)
   17 H2O + 17 ATP + YIL009W => 17 H+ + 17 phosphate + 17 ADP + YIL009W_misf  (endoplasmic reticulum)

7191. YIL009W_ERAD2B
   YIL009W_misf => YIL009W_misf_G1  (endoplasmic reticulum)

7192. YIL009W_ER no real function3 (YIL009W_ERAD3B)
   YIL009W_misf_G1 => YIL009W_misf_G2  (endoplasmic reticulum)

7193. YIL009W_ER no real function4 (YIL009W_ERAD4B)
   YIL009W_misf_G2 => YIL009W_misf_G3  (endoplasmic reticulum)

7194. YIL009W_GPImisfoldII (YIL009W_ERAD5B)
   YIL009W_misf_G3 => YIL009W_misf_G4  (endoplasmic reticulum)

7195. YIL009W_Survaliancecplx formation of misfoled protein_Yos9p_Hrd3p_Hrd1p_Usa1p_Der1p (YIL009W_ERADL_sec_Cue1p_Ubc6p_Ubc7p_Yos9p_Hrd1p_Hrd3p_Der1p_Usa1p_complex)
   YIL009W_misf_G4 => YIL009W_misf_G5  (endoplasmic reticulum)

7196. YIL009W_cycle_accumulation
   YIL009W_misf => YIL009W_misf2  (endoplasmic reticulum)

7197. YIL009W cycle accumulation sec acc kar2p complex (YIL009W_cycle_accumulation_sec_acc_Kar2p_complex)
   170 H2O + 170 ATP + YIL009W_misf2 => 170 H+ + 170 phosphate + 170 ADP + YIL009W_misfolding_acc  (endoplasmic reticulum)

7198. YIL009W ERAD sec Dsk2p Rad23p Uba1p complex (YIL009W_ERAD7C_sec_Dsk2p_Rad23p_Uba1p_complex)
   YIL009W_misf_G6 => YIL009W_misfolding  (cytoplasm)

7199. YIL009W_degradation_misfolding_c
   YIL009W_misfolding => YIL009W_subunit  (cytoplasm)

7200. r_YIL009W_subunit_degradation
   902 H2O + 902 ATP + YIL009W_subunit => 902 H+ + 902 phosphate + 49 L-glutamate + 19 L-methionine + 45 L-alanine + 13 L-glutamine + 902 ADP + 29 L-aspartate + 51 L-glycine + 28 L-arginine + 29 L-asparagine + 44 L-serine + 10 L-cysteine + 16 L-histidine + 56 L-isoleucine + 28 L-proline + 34 L-threonine + 11 L-tryptophan + 27 L-tyrosine + 52 L-leucine + 67 L-lysine + 28 L-phenylalanine + 59 L-valine  (cytoplasm)

7201. YIL009W_s_COPII_normal_ERGL1A_sec_Sec12p_Sar1p_Sec23p_Sec24p_Erv29p_Bet1p_Bos1p_complex Pre budding complex forming for soluble proteins (YIL009W_COPII_normal_ERGL1A_sec_Sec12p_Sar1p_Sec23p_Sec24p_Erv29p_Bet1p_Bos1p_complex)
   H2O + GTP + YIL009W => H+ + phosphate + GDP + YIL009W_COP_coated  (endoplasmic reticulum)

7202. YIL009W Mature (YIL009W_Mature)
   YIL009W => YIL009W_mature  (Golgi)

7203. YIL010W_DSB_PDI_BIP_NEFS_complex Formation of folding complex with Kar2ATP and disulfide bond formation (YIL010W_DSB_sec_BIP_NEFS_complex)
   5.4 H2O + 5.4 ATP + YIL010W => 5.4 H+ + 5.4 phosphate + 5.4 ADP + YIL010W_Kar2ATPcplx  (endoplasmic reticulum)

7204. YIL010W DSB ERAD sec Dsk2p Rad23p Uba1p complex (YIL010W_ERAD7C_sec_Dsk2p_Rad23p_Uba1p_complex)
   YIL010W_DSB_misf_G6 => YIL010W_misfolding  (cytoplasm)

7205. YIL010W_degradation_misfolding_c
   YIL010W_misfolding => YIL010W_subunit  (cytoplasm)

7206. r_YIL010W_subunit_degradation
   279 H2O + 279 ATP + YIL010W_subunit => 279 H+ + 279 phosphate + 19 L-glutamate + 3 L-methionine + 14 L-alanine + 7 L-glutamine + 279 ADP + 10 L-aspartate + 10 L-glycine + 12 L-arginine + 11 L-asparagine + 20 L-serine + 2 L-cysteine + 3 L-histidine + 12 L-isoleucine + 12 L-proline + 8 L-threonine + 4 L-tyrosine + 18 L-leucine + 25 L-lysine + 10 L-phenylalanine + 16 L-valine  (cytoplasm)

7207. YIL010W_DSB Mature (YIL010W_Mature)
   YIL010W_DSB => YIL010W_DSB_mature  (Golgi)

7208. YIL013C_degradation_misfolding_c
   YIL013C_misfolding => YIL013C_subunit  (cytoplasm)

7209. r_YIL013C_subunit_degradation
   1834 H2O + 1834 ATP + YIL013C_subunit => 1834 H+ + 1834 phosphate + 69 L-glutamate + 33 L-methionine + 80 L-alanine + 51 L-glutamine + 1834 ADP + 67 L-aspartate + 69 L-glycine + 50 L-arginine + 71 L-asparagine + 124 L-serine + 33 L-cysteine + 35 L-histidine + 98 L-isoleucine + 52 L-proline + 86 L-threonine + 20 L-tryptophan + 65 L-tyrosine + 143 L-leucine + 76 L-lysine + 98 L-phenylalanine + 92 L-valine  (cytoplasm)

7210. YIL013C M8 GLNG Golgi N linked glycosylation I sec Och1p complex (YIL013C_GLNG_Golgi_N_linked_glycosylation_I_sec_Och1p_complex)
   4 GDP-alpha-D-mannose + YIL013C_M8 => 4 GDP + YIL013C_M8_GNG_G1  (Golgi)

7211. YIL013C M8 GLNG Golgi N linked glycosylation II sec MPOLI complex (YIL013C_GLNG_Golgi_N_linked_glycosylation_II_sec_MPOLI_complex)
   36 GDP-alpha-D-mannose + YIL013C_M8_GNG_G1 => 36 GDP + YIL013C_M8_GNG_G2  (Golgi)

7212. YIL013C M8 GLNG Golgi N linked glycosylation III sec MPoLII complex (YIL013C_GLNG_Golgi_N_linked_glycosylation_III_sec_MPoLII_complex)
   120 GDP-alpha-D-mannose + YIL013C_M8_GNG_G2 => 120 GDP + YIL013C_M8_GNG_G3  (Golgi)

7213. YIL013C M8 GLNG Golgi N linked glycosylation II sec Mnn1p Mnn2p Mnn5p complex (YIL013C_GLNG_Golgi_N_linked_glycosylation_II_sec_Mnn1p_Mnn2p_Mnn5p_complex)
   4 GDP-alpha-D-mannose + YIL013C_M8_GNG_G3 => 4 GDP + YIL013C_M8_GNG_G4  (Golgi)

7214. YIL013C_M8_GNG_G4 Mature (YIL013C_Mature)
   YIL013C_M8_GNG_G4 => YIL013C_M8_GNG_G4_mature  (Golgi)

7215. YIL023C_degradation_misfolding_c
   YIL023C_misfolding => YIL023C_subunit  (cytoplasm)

7216. r_YIL023C_subunit_degradation
   422 H2O + 422 ATP + YIL023C_subunit => 422 H+ + 422 phosphate + 11 L-glutamate + 10 L-methionine + 27 L-alanine + 11 L-glutamine + 422 ADP + 11 L-aspartate + 24 L-glycine + 7 L-arginine + 12 L-asparagine + 35 L-serine + 3 L-cysteine + 18 L-histidine + 27 L-isoleucine + 10 L-proline + 21 L-threonine + 2 L-tryptophan + 5 L-tyrosine + 38 L-leucine + 10 L-lysine + 22 L-phenylalanine + 22 L-valine  (cytoplasm)

7217. YIL023C M8 GLNG Golgi N linked glycosylation I sec Och1p complex (YIL023C_GLNG_Golgi_N_linked_glycosylation_I_sec_Och1p_complex)
   3 GDP-alpha-D-mannose + YIL023C_M8 => 3 GDP + YIL023C_M8_GNG_G1  (Golgi)

7218. YIL023C M8 GLNG Golgi N linked glycosylation II sec MPOLI complex (YIL023C_GLNG_Golgi_N_linked_glycosylation_II_sec_MPOLI_complex)
   27 GDP-alpha-D-mannose + YIL023C_M8_GNG_G1 => 27 GDP + YIL023C_M8_GNG_G2  (Golgi)

7219. YIL023C M8 GLNG Golgi N linked glycosylation III sec MPoLII complex (YIL023C_GLNG_Golgi_N_linked_glycosylation_III_sec_MPoLII_complex)
   90 GDP-alpha-D-mannose + YIL023C_M8_GNG_G2 => 90 GDP + YIL023C_M8_GNG_G3  (Golgi)

7220. YIL023C M8 GLNG Golgi N linked glycosylation II sec Mnn1p Mnn2p Mnn5p complex (YIL023C_GLNG_Golgi_N_linked_glycosylation_II_sec_Mnn1p_Mnn2p_Mnn5p_complex)
   3 GDP-alpha-D-mannose + YIL023C_M8_GNG_G3 => 3 GDP + YIL023C_M8_GNG_G4  (Golgi)

7221. YIL023C_M8_GNG_G4 Mature (YIL023C_Mature)
   YIL023C_M8_GNG_G4 => YIL023C_M8_GNG_G4_mature  (Golgi)

7222. YIL043C ERAD misfold sec Kar2p complex (YIL043C_misfold_ERAD_sec_Kar2p_complex)
   7 H2O + 7 ATP + YIL043C => 7 H+ + 7 phosphate + 7 ADP + YIL043C_misf  (endoplasmic reticulum)

7223. YIL043C_ERAD2B
   YIL043C_misf => YIL043C_misf_G1  (endoplasmic reticulum)

7224. YIL043C_ER no real function3 (YIL043C_ERAD3B)
   YIL043C_misf_G1 => YIL043C_misf_G2  (endoplasmic reticulum)

7225. YIL043C_ER no real function4 (YIL043C_ERAD4B)
   YIL043C_misf_G2 => YIL043C_misf_G3  (endoplasmic reticulum)

7226. YIL043C_GPImisfoldII (YIL043C_ERAD5B)
   YIL043C_misf_G3 => YIL043C_misf_G4  (endoplasmic reticulum)

7227. YIL043C sec Cue1p Ubc6p Ubc7p Hrd1p Hrd3p Der1p complex (YIL043C_ERADM_sec_Cue1p_Ubc6p_Ubc7p_Hrd1p_Hrd3p_Der1p_complex)
   YIL043C_misf_G4 => YIL043C_misf_G5  (endoplasmic reticulum)

7228. YIL043C_ERADM2_sec_Cue1p_Ubc6p_Ubc7p_Doa10p_complex
   YIL043C_misf_G4 => YIL043C_misf_G5  (endoplasmic reticulum)

7229. YIL043C_cycle_accumulation
   YIL043C_misf => YIL043C_misf2  (endoplasmic reticulum)

7230. YIL043C cycle accumulation sec acc kar2p complex (YIL043C_cycle_accumulation_sec_acc_Kar2p_complex)
   70 H2O + 70 ATP + YIL043C_misf2 => 70 H+ + 70 phosphate + 70 ADP + YIL043C_misfolding_acc  (endoplasmic reticulum)

7231. YIL043C ERAD sec Dsk2p Rad23p Uba1p complex (YIL043C_ERAD7C_sec_Dsk2p_Rad23p_Uba1p_complex)
   YIL043C_misf_G6 => YIL043C_misfolding  (cytoplasm)

7232. YIL043C_degradation_misfolding_c
   YIL043C_misfolding => YIL043C_subunit  (cytoplasm)

7233. r_YIL043C_subunit_degradation
   341 H2O + 341 ATP + YIL043C_subunit => 341 H+ + 341 phosphate + 11 L-glutamate + 11 L-methionine + 12 L-alanine + 7 L-glutamine + 341 ADP + 18 L-aspartate + 22 L-glycine + 10 L-arginine + 10 L-asparagine + 15 L-serine + 2 L-cysteine + 8 L-histidine + 22 L-isoleucine + 17 L-proline + 16 L-threonine + L-tryptophan + 9 L-tyrosine + 21 L-leucine + 23 L-lysine + 10 L-phenylalanine + 19 L-valine  (cytoplasm)

7234. YIL043C_COPII_TransM_ERGL1B_sec_Sec12p_Sar1p_Sec23p_Sec24p_Bet1p_Bos1p_complex Pre budding complex forming for soluble proteins (YIL043C_COPII_TransM_ERGL1B_sec_Sec12p_Sar1p_Sec23p_Sec24p_Bet1p_Bos1p_complex)
   H2O + GTP + YIL043C => H+ + phosphate + GDP + YIL043C_COP_coated  (endoplasmic reticulum)

7235. YIL043C Mature (YIL043C_Mature)
   YIL043C => YIL043C_mature  (Golgi)

7236. YIL048W ERAD misfold sec Kar2p complex (YIL048W_misfold_ERAD_sec_Kar2p_complex)
   29 H2O + 29 ATP + YIL048W => 29 H+ + 29 phosphate + 29 ADP + YIL048W_misf  (endoplasmic reticulum)

7237. YIL048W_ERAD2B
   YIL048W_misf => YIL048W_misf_G1  (endoplasmic reticulum)

7238. YIL048W_ER no real function3 (YIL048W_ERAD3B)
   YIL048W_misf_G1 => YIL048W_misf_G2  (endoplasmic reticulum)

7239. YIL048W_ER no real function4 (YIL048W_ERAD4B)
   YIL048W_misf_G2 => YIL048W_misf_G3  (endoplasmic reticulum)

7240. YIL048W_GPImisfoldII (YIL048W_ERAD5B)
   YIL048W_misf_G3 => YIL048W_misf_G4  (endoplasmic reticulum)

7241. YIL048W sec Cue1p Ubc6p Ubc7p Hrd1p Hrd3p Der1p complex (YIL048W_ERADM_sec_Cue1p_Ubc6p_Ubc7p_Hrd1p_Hrd3p_Der1p_complex)
   YIL048W_misf_G4 => YIL048W_misf_G5  (endoplasmic reticulum)

7242. YIL048W_ERADM2_sec_Cue1p_Ubc6p_Ubc7p_Doa10p_complex
   YIL048W_misf_G4 => YIL048W_misf_G5  (endoplasmic reticulum)

7243. YIL048W_cycle_accumulation
   YIL048W_misf => YIL048W_misf2  (endoplasmic reticulum)

7244. YIL048W cycle accumulation sec acc kar2p complex (YIL048W_cycle_accumulation_sec_acc_Kar2p_complex)
   290 H2O + 290 ATP + YIL048W_misf2 => 290 H+ + 290 phosphate + 290 ADP + YIL048W_misfolding_acc  (endoplasmic reticulum)

7245. YIL048W ERAD sec Dsk2p Rad23p Uba1p complex (YIL048W_ERAD7C_sec_Dsk2p_Rad23p_Uba1p_complex)
   YIL048W_misf_G6 => YIL048W_misfolding  (cytoplasm)

7246. YIL048W_degradation_misfolding_c
   YIL048W_misfolding => YIL048W_subunit  (cytoplasm)

7247. r_YIL048W_subunit_degradation
   1496 H2O + 1496 ATP + YIL048W_subunit => 1496 H+ + 1496 phosphate + 60 L-glutamate + 26 L-methionine + 65 L-alanine + 41 L-glutamine + 1496 ADP + 73 L-aspartate + 47 L-glycine + 49 L-arginine + 60 L-asparagine + 104 L-serine + 17 L-cysteine + 29 L-histidine + 79 L-isoleucine + 37 L-proline + 79 L-threonine + 12 L-tryptophan + 44 L-tyrosine + 129 L-leucine + 68 L-lysine + 52 L-phenylalanine + 81 L-valine  (cytoplasm)

7248. YIL048W_COPII_TransM_ERGL1B_sec_Sec12p_Sar1p_Sec23p_Sec24p_Bet1p_Bos1p_complex Pre budding complex forming for soluble proteins (YIL048W_COPII_TransM_ERGL1B_sec_Sec12p_Sar1p_Sec23p_Sec24p_Bet1p_Bos1p_complex)
   H2O + GTP + YIL048W => H+ + phosphate + GDP + YIL048W_COP_coated  (endoplasmic reticulum)

7249. YIL048W Mature (YIL048W_Mature)
   YIL048W => YIL048W_mature  (Golgi)

7250. YIL066C_DSB_PDI_BIP_NEFS_complex Formation of folding complex with Kar2ATP and disulfide bond formation (YIL066C_DSB_sec_BIP_NEFS_complex)
   21.75 H2O + 21.75 ATP + YIL066C => 21.75 H+ + 21.75 phosphate + 21.75 ADP + YIL066C_Kar2ATPcplx  (endoplasmic reticulum)

7251. YIL066C DSB ERAD sec Dsk2p Rad23p Uba1p complex (YIL066C_ERAD7C_sec_Dsk2p_Rad23p_Uba1p_complex)
   YIL066C_DSB_misf_G6 => YIL066C_misfolding  (cytoplasm)

7252. YIL066C_degradation_misfolding_c
   YIL066C_misfolding => YIL066C_subunit  (cytoplasm)

7253. r_YIL066C_subunit_degradation
   1129 H2O + 1129 ATP + YIL066C_subunit => 1129 H+ + 1129 phosphate + 58 L-glutamate + 27 L-methionine + 70 L-alanine + 34 L-glutamine + 1129 ADP + 49 L-aspartate + 48 L-glycine + 39 L-arginine + 41 L-asparagine + 66 L-serine + 13 L-cysteine + 19 L-histidine + 58 L-isoleucine + 41 L-proline + 61 L-threonine + 12 L-tryptophan + 37 L-tyrosine + 67 L-leucine + 51 L-lysine + 31 L-phenylalanine + 48 L-valine  (cytoplasm)

7254. YIL066C_DSB Mature (YIL066C_Mature)
   YIL066C_DSB => YIL066C_DSB_mature  (Golgi)

7255. YIL094C folding into m (YIL094C_folding_m)
   YIL094C_peptide => YIL094C_folding  (mitochondrion)

7256. YIL094C Misfolding (YIL094C_misfold_m)
   YIL094C_folding => YIL094C_misfolding  (mitochondrion)

7257. YIL094C Misfolding (YIL094C_degradation_misfolding_m)
   YIL094C_misfolding => YIL094C_subunit  (mitochondrion)

7258. YIL099W ERAD misfold sec Kar2p complex (YIL099W_misfold_ERAD_sec_Kar2p_complex)
   14 H2O + 14 ATP + YIL099W => 14 H+ + 14 phosphate + 14 ADP + YIL099W_misf  (endoplasmic reticulum)

7259. YIL099W_ERAD2B
   YIL099W_misf => YIL099W_misf_G1  (endoplasmic reticulum)

7260. YIL099W_ER no real function3 (YIL099W_ERAD3B)
   YIL099W_misf_G1 => YIL099W_misf_G2  (endoplasmic reticulum)

7261. YIL099W_ER no real function4 (YIL099W_ERAD4B)
   YIL099W_misf_G2 => YIL099W_misf_G3  (endoplasmic reticulum)

7262. YIL099W_GPImisfoldII (YIL099W_ERAD5B)
   YIL099W_misf_G3 => YIL099W_misf_G4  (endoplasmic reticulum)

7263. YIL099W_Survaliancecplx formation of misfoled protein_Yos9p_Hrd3p_Hrd1p_Usa1p_Der1p (YIL099W_ERADL_sec_Cue1p_Ubc6p_Ubc7p_Yos9p_Hrd1p_Hrd3p_Der1p_Usa1p_complex)
   YIL099W_misf_G4 => YIL099W_misf_G5  (endoplasmic reticulum)

7264. YIL099W_cycle_accumulation
   YIL099W_misf => YIL099W_misf2  (endoplasmic reticulum)

7265. YIL099W cycle accumulation sec acc kar2p complex (YIL099W_cycle_accumulation_sec_acc_Kar2p_complex)
   140 H2O + 140 ATP + YIL099W_misf2 => 140 H+ + 140 phosphate + 140 ADP + YIL099W_misfolding_acc  (endoplasmic reticulum)

7266. YIL099W ERAD sec Dsk2p Rad23p Uba1p complex (YIL099W_ERAD7C_sec_Dsk2p_Rad23p_Uba1p_complex)
   YIL099W_misf_G6 => YIL099W_misfolding  (cytoplasm)

7267. YIL099W_degradation_misfolding_c
   YIL099W_misfolding => YIL099W_subunit  (cytoplasm)

7268. r_YIL099W_subunit_degradation
   686 H2O + 686 ATP + YIL099W_subunit => 686 H+ + 686 phosphate + 22 L-glutamate + 8 L-methionine + 36 L-alanine + 25 L-glutamine + 686 ADP + 37 L-aspartate + 37 L-glycine + 16 L-arginine + 34 L-asparagine + 47 L-serine + 2 L-cysteine + 14 L-histidine + 37 L-isoleucine + 22 L-proline + 32 L-threonine + 13 L-tryptophan + 23 L-tyrosine + 50 L-leucine + 16 L-lysine + 28 L-phenylalanine + 30 L-valine  (cytoplasm)

7269. YIL099W_s_COPII_normal_ERGL1A_sec_Sec12p_Sar1p_Sec23p_Sec24p_Erv29p_Bet1p_Bos1p_complex Pre budding complex forming for soluble proteins (YIL099W_COPII_normal_ERGL1A_sec_Sec12p_Sar1p_Sec23p_Sec24p_Erv29p_Bet1p_Bos1p_complex)
   H2O + GTP + YIL099W => H+ + phosphate + GDP + YIL099W_COP_coated  (endoplasmic reticulum)

7270. YIL099W Mature (YIL099W_Mature)
   YIL099W => YIL099W_mature  (Golgi)

7271. YIL111W folding into m (YIL111W_folding_m)
   YIL111W_peptide => YIL111W_folding  (mitochondrion)

7272. YIL111W Misfolding (YIL111W_misfold_m)
   YIL111W_folding => YIL111W_misfolding  (mitochondrion)

7273. YIL111W Misfolding (YIL111W_degradation_misfolding_m)
   YIL111W_misfolding => YIL111W_subunit  (mitochondrion)

7274. YIL124W ERAD misfold sec Kar2p complex (YIL124W_misfold_ERAD_sec_Kar2p_complex)
   7 H2O + 7 ATP + YIL124W => 7 H+ + 7 phosphate + 7 ADP + YIL124W_misf  (endoplasmic reticulum)

7275. YIL124W_ERAD2B
   YIL124W_misf => YIL124W_misf_G1  (endoplasmic reticulum)

7276. YIL124W_ER no real function3 (YIL124W_ERAD3B)
   YIL124W_misf_G1 => YIL124W_misf_G2  (endoplasmic reticulum)

7277. YIL124W_ER no real function4 (YIL124W_ERAD4B)
   YIL124W_misf_G2 => YIL124W_misf_G3  (endoplasmic reticulum)

7278. YIL124W_GPImisfoldII (YIL124W_ERAD5B)
   YIL124W_misf_G3 => YIL124W_misf_G4  (endoplasmic reticulum)

7279. YIL124W_Survaliancecplx formation of misfoled protein_Yos9p_Hrd3p_Hrd1p_Usa1p_Der1p (YIL124W_ERADL_sec_Cue1p_Ubc6p_Ubc7p_Yos9p_Hrd1p_Hrd3p_Der1p_Usa1p_complex)
   YIL124W_misf_G4 => YIL124W_misf_G5  (endoplasmic reticulum)

7280. YIL124W_cycle_accumulation
   YIL124W_misf => YIL124W_misf2  (endoplasmic reticulum)

7281. YIL124W cycle accumulation sec acc kar2p complex (YIL124W_cycle_accumulation_sec_acc_Kar2p_complex)
   70 H2O + 70 ATP + YIL124W_misf2 => 70 H+ + 70 phosphate + 70 ADP + YIL124W_misfolding_acc  (endoplasmic reticulum)

7282. YIL124W ERAD sec Dsk2p Rad23p Uba1p complex (YIL124W_ERAD7C_sec_Dsk2p_Rad23p_Uba1p_complex)
   YIL124W_misf_G6 => YIL124W_misfolding  (cytoplasm)

7283. YIL124W_degradation_misfolding_c
   YIL124W_misfolding => YIL124W_subunit  (cytoplasm)

7284. r_YIL124W_subunit_degradation
   386 H2O + 386 ATP + YIL124W_subunit => 386 H+ + 386 phosphate + 14 L-glutamate + 9 L-methionine + 29 L-alanine + 9 L-glutamine + 386 ADP + 16 L-aspartate + 20 L-glycine + 12 L-arginine + 16 L-asparagine + 19 L-serine + 4 L-cysteine + 3 L-histidine + 18 L-isoleucine + 15 L-proline + 13 L-threonine + L-tryptophan + 11 L-tyrosine + 25 L-leucine + 27 L-lysine + 17 L-phenylalanine + 20 L-valine  (cytoplasm)

7285. YIL124W_s_COPII_normal_ERGL1A_sec_Sec12p_Sar1p_Sec23p_Sec24p_Erv29p_Bet1p_Bos1p_complex Pre budding complex forming for soluble proteins (YIL124W_COPII_normal_ERGL1A_sec_Sec12p_Sar1p_Sec23p_Sec24p_Erv29p_Bet1p_Bos1p_complex)
   H2O + GTP + YIL124W => H+ + phosphate + GDP + YIL124W_COP_coated  (endoplasmic reticulum)

7286. YIL124W Mature (YIL124W_Mature)
   YIL124W => YIL124W_mature  (Golgi)

7287. YIL124W_mature_GLER3_final demand (YIL124W_GLER3_Final_demand)
   YIL124W_mature => YIL124W_folding  (endoplasmic reticulum)

7288. YIL125W folding into m (YIL125W_folding_m)
   YIL125W_peptide => YIL125W_folding  (mitochondrion)

7289. YIL125W Misfolding (YIL125W_misfold_m)
   YIL125W_folding => YIL125W_misfolding  (mitochondrion)

7290. YIL125W Misfolding (YIL125W_degradation_misfolding_m)
   YIL125W_misfolding => YIL125W_subunit  (mitochondrion)

7291. YIL134W folding into m (YIL134W_folding_m)
   YIL134W_peptide => YIL134W_folding  (mitochondrion)

7292. YIL134W Misfolding (YIL134W_misfold_m)
   YIL134W_folding => YIL134W_misfolding  (mitochondrion)

7293. YIL134W Misfolding (YIL134W_degradation_misfolding_m)
   YIL134W_misfolding => YIL134W_subunit  (mitochondrion)

7294. YIL155C folding into m (YIL155C_folding_m)
   YIL155C_peptide => YIL155C_folding  (mitochondrion)

7295. YIL155C Misfolding (YIL155C_misfold_m)
   YIL155C_folding => YIL155C_misfolding  (mitochondrion)

7296. YIL155C Misfolding (YIL155C_degradation_misfolding_m)
   YIL155C_misfolding => YIL155C_subunit  (mitochondrion)

7297. YIL160C folding into m (YIL160C_folding_m)
   YIL160C_peptide => YIL160C_folding  (mitochondrion)

7298. YIL160C Misfolding (YIL160C_misfold_m)
   YIL160C_folding => YIL160C_misfolding  (mitochondrion)

7299. YIL160C Misfolding (YIL160C_degradation_misfolding_m)
   YIL160C_misfolding => YIL160C_subunit  (mitochondrion)

7300. YIL162W_degradation_misfolding_c
   YIL162W_misfolding => YIL162W_subunit  (cytoplasm)

7301. r_YIL162W_subunit_degradation
   666 H2O + 666 ATP + YIL162W_subunit => 666 H+ + 666 phosphate + 30 L-glutamate + 11 L-methionine + 29 L-alanine + 18 L-glutamine + 666 ADP + 32 L-aspartate + 30 L-glycine + 13 L-arginine + 44 L-asparagine + 47 L-serine + 2 L-cysteine + 4 L-histidine + 18 L-isoleucine + 26 L-proline + 39 L-threonine + 16 L-tryptophan + 31 L-tyrosine + 34 L-leucine + 25 L-lysine + 36 L-phenylalanine + 29 L-valine  (cytoplasm)

7302. YIL162W M8 GLNG Golgi N linked glycosylation I sec Och1p complex (YIL162W_GLNG_Golgi_N_linked_glycosylation_I_sec_Och1p_complex)
   13 GDP-alpha-D-mannose + YIL162W_M8 => 13 GDP + YIL162W_M8_GNG_G1  (Golgi)

7303. YIL162W M8 GLNG Golgi N linked glycosylation II sec MPOLI complex (YIL162W_GLNG_Golgi_N_linked_glycosylation_II_sec_MPOLI_complex)
   117 GDP-alpha-D-mannose + YIL162W_M8_GNG_G1 => 117 GDP + YIL162W_M8_GNG_G2  (Golgi)

7304. YIL162W M8 GLNG Golgi N linked glycosylation III sec MPoLII complex (YIL162W_GLNG_Golgi_N_linked_glycosylation_III_sec_MPoLII_complex)
   390 GDP-alpha-D-mannose + YIL162W_M8_GNG_G2 => 390 GDP + YIL162W_M8_GNG_G3  (Golgi)

7305. YIL162W M8 GLNG Golgi N linked glycosylation II sec Mnn1p Mnn2p Mnn5p complex (YIL162W_GLNG_Golgi_N_linked_glycosylation_II_sec_Mnn1p_Mnn2p_Mnn5p_complex)
   13 GDP-alpha-D-mannose + YIL162W_M8_GNG_G3 => 13 GDP + YIL162W_M8_GNG_G4  (Golgi)

7306. YIL162W_M8_GNG_G4 Mature (YIL162W_Mature)
   YIL162W_M8_GNG_G4 => YIL162W_M8_GNG_G4_mature  (Golgi)

7307. YIR028W ERAD misfold sec Kar2p complex (YIR028W_misfold_ERAD_sec_Kar2p_complex)
   16 H2O + 16 ATP + YIR028W => 16 H+ + 16 phosphate + 16 ADP + YIR028W_misf  (endoplasmic reticulum)

7308. YIR028W_ERAD2B
   YIR028W_misf => YIR028W_misf_G1  (endoplasmic reticulum)

7309. YIR028W_ER no real function3 (YIR028W_ERAD3B)
   YIR028W_misf_G1 => YIR028W_misf_G2  (endoplasmic reticulum)

7310. YIR028W_ER no real function4 (YIR028W_ERAD4B)
   YIR028W_misf_G2 => YIR028W_misf_G3  (endoplasmic reticulum)

7311. YIR028W_GPImisfoldII (YIR028W_ERAD5B)
   YIR028W_misf_G3 => YIR028W_misf_G4  (endoplasmic reticulum)

7312. YIR028W_Survaliancecplx formation of misfoled protein_Yos9p_Hrd3p_Hrd1p_Usa1p_Der1p (YIR028W_ERADL_sec_Cue1p_Ubc6p_Ubc7p_Yos9p_Hrd1p_Hrd3p_Der1p_Usa1p_complex)
   YIR028W_misf_G4 => YIR028W_misf_G5  (endoplasmic reticulum)

7313. YIR028W_cycle_accumulation
   YIR028W_misf => YIR028W_misf2  (endoplasmic reticulum)

7314. YIR028W cycle accumulation sec acc kar2p complex (YIR028W_cycle_accumulation_sec_acc_Kar2p_complex)
   160 H2O + 160 ATP + YIR028W_misf2 => 160 H+ + 160 phosphate + 160 ADP + YIR028W_misfolding_acc  (endoplasmic reticulum)

7315. YIR028W ERAD sec Dsk2p Rad23p Uba1p complex (YIR028W_ERAD7C_sec_Dsk2p_Rad23p_Uba1p_complex)
   YIR028W_misf_G6 => YIR028W_misfolding  (cytoplasm)

7316. YIR028W_degradation_misfolding_c
   YIR028W_misfolding => YIR028W_subunit  (cytoplasm)

7317. r_YIR028W_subunit_degradation
   825 H2O + 825 ATP + YIR028W_subunit => 825 H+ + 825 phosphate + 22 L-glutamate + 12 L-methionine + 54 L-alanine + 12 L-glutamine + 825 ADP + 23 L-aspartate + 42 L-glycine + 23 L-arginine + 36 L-asparagine + 44 L-serine + 14 L-cysteine + 8 L-histidine + 51 L-isoleucine + 28 L-proline + 32 L-threonine + 22 L-tryptophan + 29 L-tyrosine + 57 L-leucine + 25 L-lysine + 55 L-phenylalanine + 47 L-valine  (cytoplasm)

7318. YIR028W_COPII_TransM_ERGL1B_sec_Sec12p_Sar1p_Sec23p_Sec24p_Bet1p_Bos1p_complex Pre budding complex forming for soluble proteins (YIR028W_COPII_TransM_ERGL1B_sec_Sec12p_Sar1p_Sec23p_Sec24p_Bet1p_Bos1p_complex)
   H2O + GTP + YIR028W => H+ + phosphate + GDP + YIR028W_COP_coated  (endoplasmic reticulum)

7319. YIR028W Mature (YIR028W_Mature)
   YIR028W => YIR028W_mature  (Golgi)

7320. YIR037W_DSB_PDI_BIP_NEFS_complex Formation of folding complex with Kar2ATP and disulfide bond formation (YIR037W_DSB_sec_BIP_NEFS_complex)
   4.1 H2O + 4.1 ATP + YIR037W => 4.1 H+ + 4.1 phosphate + 4.1 ADP + YIR037W_Kar2ATPcplx  (endoplasmic reticulum)

7321. YIR037W DSB ERAD sec Dsk2p Rad23p Uba1p complex (YIR037W_ERAD7C_sec_Dsk2p_Rad23p_Uba1p_complex)
   YIR037W_DSB_misf_G6 => YIR037W_misfolding  (cytoplasm)

7322. YIR037W_degradation_misfolding_c
   YIR037W_misfolding => YIR037W_subunit  (cytoplasm)

7323. r_YIR037W_subunit_degradation
   211 H2O + 211 ATP + YIR037W_subunit => 211 H+ + 211 phosphate + 15 L-glutamate + 4 L-methionine + 4 L-alanine + 8 L-glutamine + 211 ADP + 7 L-aspartate + 14 L-glycine + 3 L-arginine + 6 L-asparagine + 10 L-serine + 3 L-cysteine + L-histidine + 8 L-isoleucine + 9 L-proline + 5 L-threonine + L-tryptophan + 8 L-tyrosine + 14 L-leucine + 21 L-lysine + 12 L-phenylalanine + 11 L-valine  (cytoplasm)

7324. YIR037W_DSB Mature (YIR037W_Mature)
   YIR037W_DSB => YIR037W_DSB_mature  (Golgi)

7325. YIR038C ERAD misfold sec Kar2p complex (YIR038C_misfold_ERAD_sec_Kar2p_complex)
   6 H2O + 6 ATP + YIR038C => 6 H+ + 6 phosphate + 6 ADP + YIR038C_misf  (endoplasmic reticulum)

7326. YIR038C_ERAD2B
   YIR038C_misf => YIR038C_misf_G1  (endoplasmic reticulum)

7327. YIR038C_ER no real function3 (YIR038C_ERAD3B)
   YIR038C_misf_G1 => YIR038C_misf_G2  (endoplasmic reticulum)

7328. YIR038C_ER no real function4 (YIR038C_ERAD4B)
   YIR038C_misf_G2 => YIR038C_misf_G3  (endoplasmic reticulum)

7329. YIR038C_GPImisfoldII (YIR038C_ERAD5B)
   YIR038C_misf_G3 => YIR038C_misf_G4  (endoplasmic reticulum)

7330. YIR038C_Survaliancecplx formation of misfoled protein_Yos9p_Hrd3p_Hrd1p_Usa1p_Der1p (YIR038C_ERADL_sec_Cue1p_Ubc6p_Ubc7p_Yos9p_Hrd1p_Hrd3p_Der1p_Usa1p_complex)
   YIR038C_misf_G4 => YIR038C_misf_G5  (endoplasmic reticulum)

7331. YIR038C_cycle_accumulation
   YIR038C_misf => YIR038C_misf2  (endoplasmic reticulum)

7332. YIR038C cycle accumulation sec acc kar2p complex (YIR038C_cycle_accumulation_sec_acc_Kar2p_complex)
   60 H2O + 60 ATP + YIR038C_misf2 => 60 H+ + 60 phosphate + 60 ADP + YIR038C_misfolding_acc  (endoplasmic reticulum)

7333. YIR038C ERAD sec Dsk2p Rad23p Uba1p complex (YIR038C_ERAD7C_sec_Dsk2p_Rad23p_Uba1p_complex)
   YIR038C_misf_G6 => YIR038C_misfolding  (cytoplasm)

7334. YIR038C_degradation_misfolding_c
   YIR038C_misfolding => YIR038C_subunit  (cytoplasm)

7335. r_YIR038C_subunit_degradation
   304 H2O + 304 ATP + YIR038C_subunit => 304 H+ + 304 phosphate + 17 L-glutamate + 7 L-methionine + 18 L-alanine + 8 L-glutamine + 304 ADP + 14 L-aspartate + 11 L-glycine + 9 L-arginine + 7 L-asparagine + 21 L-serine + 7 L-histidine + 16 L-isoleucine + 13 L-proline + 3 L-threonine + 3 L-tryptophan + 11 L-tyrosine + 26 L-leucine + 19 L-lysine + 14 L-phenylalanine + 11 L-valine  (cytoplasm)

7336. YIR038C_s_COPII_normal_ERGL1A_sec_Sec12p_Sar1p_Sec23p_Sec24p_Erv29p_Bet1p_Bos1p_complex Pre budding complex forming for soluble proteins (YIR038C_COPII_normal_ERGL1A_sec_Sec12p_Sar1p_Sec23p_Sec24p_Erv29p_Bet1p_Bos1p_complex)
   H2O + GTP + YIR038C => H+ + phosphate + GDP + YIR038C_COP_coated  (endoplasmic reticulum)

7337. YIR038C Mature (YIR038C_Mature)
   YIR038C => YIR038C_mature  (Golgi)

7338. YJL003W folding into m (YJL003W_folding_m)
   YJL003W_peptide => YJL003W_folding  (mitochondrion)

7339. YJL003W Misfolding (YJL003W_misfold_m)
   YJL003W_folding => YJL003W_misfolding  (mitochondrion)

7340. YJL003W Misfolding (YJL003W_degradation_misfolding_m)
   YJL003W_misfolding => YJL003W_subunit  (mitochondrion)

7341. YJL026W folding into n (YJL026W_folding_n)
   YJL026W_peptide => YJL026W_folding  (nucleus)

7342. YJL026W Misfolding (YJL026W_misfold_n)
   YJL026W_folding => YJL026W_misfolding  (nucleus)

7343. YJL026W Misfolding (YJL026W_degradation_misfolding_n)
   YJL026W_misfolding => YJL026W_subunit  (nucleus)

7344. YJL045W folding into m (YJL045W_folding_m)
   YJL045W_peptide => YJL045W_folding  (mitochondrion)

7345. YJL045W Misfolding (YJL045W_misfold_m)
   YJL045W_folding => YJL045W_misfolding  (mitochondrion)

7346. YJL045W Misfolding (YJL045W_degradation_misfolding_m)
   YJL045W_misfolding => YJL045W_subunit  (mitochondrion)

7347. YJL046W folding into m (YJL046W_folding_m)
   YJL046W_peptide => YJL046W_folding  (mitochondrion)

7348. YJL046W Misfolding (YJL046W_misfold_m)
   YJL046W_folding => YJL046W_misfolding  (mitochondrion)

7349. YJL046W Misfolding (YJL046W_degradation_misfolding_m)
   YJL046W_misfolding => YJL046W_subunit  (mitochondrion)

7350. YJL062W_GPI_the luminal part of the protein is attached to a GPI anchor via a phosphoethanolaminethe luminal part of the protein is attached to a GPI anchor via a phosphoethanolamine_GPIR_complex (YJL062W_GPIRI_sec_GPIR_complex)
   6-O-2-O-((2-aminoethyl)phosphoryl)-alpha-D-mannosyl-(1-2)-{alpha-D-mannosyl-2-O-((2-aminoethyl)phosphoryl)-(1-2)-alpha-D-mannosyl-(1-6)-2-O-((2-aminoethyl)phosphoryl)-alpha-D-mannosyl-(1-4)-alpha-D-glucosaminyl}-O-acyl-1-phosphatidyl-1D-myo-inositol + YJL062W => H2O + YJL062W_GPI_G1  (endoplasmic reticulum)

7351. YJL062W_GPI_removal of the unsaturated acyl chain at the sn-2 position of diacylglycerol to form lyso-GPI_Per1p (YJL062W_GPIRIII_sec_Per1p_complex)
   H2O + YJL062W_GPI_G2 => oleate + YJL062W_GPI_G3  (endoplasmic reticulum)

7352. YJL062W_GPI_C26 saturated acyl chain is transferred to the sn-2 position_Gup1p (YJL062W_GPIRIV_sec_Gup1p_complex)
   hexacosanoyl-CoA + YJL062W_GPI_G3 => H+ + CoA + YJL062W_GPI_G4  (endoplasmic reticulum)

7353. YJL062W_degradation_misfolding_c
   YJL062W_misfolding => YJL062W_subunit  (cytoplasm)

7354. r_YJL062W_subunit_degradation
   1037 H2O + 1037 ATP + YJL062W_subunit => 1037 H+ + 1037 phosphate + 23 L-glutamate + 22 L-methionine + 45 L-alanine + 40 L-glutamine + 1037 ADP + 43 L-aspartate + 36 L-glycine + 17 L-arginine + 45 L-asparagine + 63 L-serine + 9 L-cysteine + 22 L-histidine + 67 L-isoleucine + 32 L-proline + 45 L-threonine + 24 L-tryptophan + 25 L-tyrosine + 98 L-leucine + 29 L-lysine + 62 L-phenylalanine + 52 L-valine  (cytoplasm)

7355. YJL062W GPI G6 M8 GLNG Golgi N linked glycosylation I sec Och1p complex (YJL062W_GLNG_Golgi_N_linked_glycosylation_I_sec_Och1p_complex)
   4 GDP-alpha-D-mannose + YJL062W_GPI_G6_M8 => 4 GDP + YJL062W_GPI_G6_M8_GNG_G1  (Golgi)

7356. YJL062W GPI G6 M8 GLNG Golgi N linked glycosylation II sec MPOLI complex (YJL062W_GLNG_Golgi_N_linked_glycosylation_II_sec_MPOLI_complex)
   36 GDP-alpha-D-mannose + YJL062W_GPI_G6_M8_GNG_G1 => 36 GDP + YJL062W_GPI_G6_M8_GNG_G2  (Golgi)

7357. YJL062W GPI G6 M8 GLNG Golgi N linked glycosylation III sec MPoLII complex (YJL062W_GLNG_Golgi_N_linked_glycosylation_III_sec_MPoLII_complex)
   120 GDP-alpha-D-mannose + YJL062W_GPI_G6_M8_GNG_G2 => 120 GDP + YJL062W_GPI_G6_M8_GNG_G3  (Golgi)

7358. YJL062W GPI G6 M8 GLNG Golgi N linked glycosylation II sec Mnn1p Mnn2p Mnn5p complex (YJL062W_GLNG_Golgi_N_linked_glycosylation_II_sec_Mnn1p_Mnn2p_Mnn5p_complex)
   4 GDP-alpha-D-mannose + YJL062W_GPI_G6_M8_GNG_G3 => 4 GDP + YJL062W_GPI_G6_M8_GNG_G4  (Golgi)

7359. YJL062W_GPI_G6_M8_GNG_G4 Mature (YJL062W_Mature)
   YJL062W_GPI_G6_M8_GNG_G4 => YJL062W_GPI_G6_M8_GNG_G4_mature  (Golgi)

7360. YJL071W folding into m (YJL071W_folding_m)
   YJL071W_peptide => YJL071W_folding  (mitochondrion)

7361. YJL071W Misfolding (YJL071W_misfold_m)
   YJL071W_folding => YJL071W_misfolding  (mitochondrion)

7362. YJL071W Misfolding (YJL071W_degradation_misfolding_m)
   YJL071W_misfolding => YJL071W_subunit  (mitochondrion)

7363. YJL091C_GPI_the luminal part of the protein is attached to a GPI anchor via a phosphoethanolaminethe luminal part of the protein is attached to a GPI anchor via a phosphoethanolamine_GPIR_complex (YJL091C_GPIRI_sec_GPIR_complex)
   6-O-2-O-((2-aminoethyl)phosphoryl)-alpha-D-mannosyl-(1-2)-{alpha-D-mannosyl-2-O-((2-aminoethyl)phosphoryl)-(1-2)-alpha-D-mannosyl-(1-6)-2-O-((2-aminoethyl)phosphoryl)-alpha-D-mannosyl-(1-4)-alpha-D-glucosaminyl}-O-acyl-1-phosphatidyl-1D-myo-inositol + YJL091C => H2O + YJL091C_GPI_G1  (endoplasmic reticulum)

7364. YJL091C_GPI_removal of the unsaturated acyl chain at the sn-2 position of diacylglycerol to form lyso-GPI_Per1p (YJL091C_GPIRIII_sec_Per1p_complex)
   H2O + YJL091C_GPI_G2 => oleate + YJL091C_GPI_G3  (endoplasmic reticulum)

7365. YJL091C_GPI_C26 saturated acyl chain is transferred to the sn-2 position_Gup1p (YJL091C_GPIRIV_sec_Gup1p_complex)
   hexacosanoyl-CoA + YJL091C_GPI_G3 => H+ + CoA + YJL091C_GPI_G4  (endoplasmic reticulum)

7366. YJL091C GPI G6 ERAD sec Dsk2p Rad23p Uba1p complex (YJL091C_ERAD7C_sec_Dsk2p_Rad23p_Uba1p_complex)
   YJL091C_GPI_G6_misf_G6 => YJL091C_misfolding  (cytoplasm)

7367. YJL091C_degradation_misfolding_c
   YJL091C_misfolding => YJL091C_subunit  (cytoplasm)

7368. r_YJL091C_subunit_degradation
   637 H2O + 637 ATP + YJL091C_subunit => 637 H+ + 637 phosphate + 13 L-glutamate + 9 L-methionine + 24 L-alanine + 9 L-glutamine + 637 ADP + 12 L-aspartate + 25 L-glycine + 16 L-arginine + 29 L-asparagine + 49 L-serine + 9 L-cysteine + 3 L-histidine + 39 L-isoleucine + 19 L-proline + 32 L-threonine + 10 L-tryptophan + 24 L-tyrosine + 75 L-leucine + 27 L-lysine + 37 L-phenylalanine + 30 L-valine  (cytoplasm)

7369. YJL091C_GPI_G6 Mature (YJL091C_Mature)
   YJL091C_GPI_G6 => YJL091C_GPI_G6_mature  (Golgi)

7370. YJL097W ERAD misfold sec Kar2p complex (YJL097W_misfold_ERAD_sec_Kar2p_complex)
   5 H2O + 5 ATP + YJL097W => 5 H+ + 5 phosphate + 5 ADP + YJL097W_misf  (endoplasmic reticulum)

7371. YJL097W_ERAD2B
   YJL097W_misf => YJL097W_misf_G1  (endoplasmic reticulum)

7372. YJL097W_ER no real function3 (YJL097W_ERAD3B)
   YJL097W_misf_G1 => YJL097W_misf_G2  (endoplasmic reticulum)

7373. YJL097W_ER no real function4 (YJL097W_ERAD4B)
   YJL097W_misf_G2 => YJL097W_misf_G3  (endoplasmic reticulum)

7374. YJL097W_GPImisfoldII (YJL097W_ERAD5B)
   YJL097W_misf_G3 => YJL097W_misf_G4  (endoplasmic reticulum)

7375. YJL097W sec Cue1p Ubc6p Ubc7p Hrd1p Hrd3p Der1p complex (YJL097W_ERADM_sec_Cue1p_Ubc6p_Ubc7p_Hrd1p_Hrd3p_Der1p_complex)
   YJL097W_misf_G4 => YJL097W_misf_G5  (endoplasmic reticulum)

7376. YJL097W_ERADM2_sec_Cue1p_Ubc6p_Ubc7p_Doa10p_complex
   YJL097W_misf_G4 => YJL097W_misf_G5  (endoplasmic reticulum)

7377. YJL097W_cycle_accumulation
   YJL097W_misf => YJL097W_misf2  (endoplasmic reticulum)

7378. YJL097W cycle accumulation sec acc kar2p complex (YJL097W_cycle_accumulation_sec_acc_Kar2p_complex)
   50 H2O + 50 ATP + YJL097W_misf2 => 50 H+ + 50 phosphate + 50 ADP + YJL097W_misfolding_acc  (endoplasmic reticulum)

7379. YJL097W ERAD sec Dsk2p Rad23p Uba1p complex (YJL097W_ERAD7C_sec_Dsk2p_Rad23p_Uba1p_complex)
   YJL097W_misf_G6 => YJL097W_misfolding  (cytoplasm)

7380. YJL097W_degradation_misfolding_c
   YJL097W_misfolding => YJL097W_subunit  (cytoplasm)

7381. r_YJL097W_subunit_degradation
   254 H2O + 254 ATP + YJL097W_subunit => 254 H+ + 254 phosphate + 4 L-glutamate + 6 L-methionine + 14 L-alanine + 8 L-glutamine + 254 ADP + 10 L-glycine + 8 L-arginine + 6 L-asparagine + 16 L-serine + 2 L-cysteine + L-histidine + 18 L-isoleucine + 8 L-proline + 7 L-threonine + 3 L-tryptophan + 14 L-tyrosine + 33 L-leucine + 10 L-lysine + 11 L-phenylalanine + 18 L-valine  (cytoplasm)